One subsystem of iexGF_MM_BT (opencobra/cobratoolbox), a genome-scale metabolic model of Bacteroides thetaiotaomicron VPI-5482: 57 reactions and 60 genes.

- BTakg + BTacorn <-> BTglu-L + BTacg5sa in the cytosol. acetylornithine transaminase, encoded by BT_3758.
- BTnadp + BTpi + BTacg5sa <-> BTh + BTnadph + BTacg5p in the cytosol. N-acetyl-g-glutamyl-phosphate reductase, encoded by BT_3759.
- BTh + BTarg-L -> BTco2 + BTagm in the cytosol. arginine decarboxylase, encoded by BT_3394.
- BTh2o + BTagm -> BTnh4 + BTncptrc in the cytosol. Agmantine deiminase, encoded by BT_0876.
- BTatp + BTasp-L + BTcitr-L <-> BTh + BTamp + BTppi + BTargsuc in the cytosol. argininosuccinate synthase, reversible, encoded by BT_3760.
- BTglu5sa <-> BTh2o + BTh + BT1pyr5c in the cytosol. L-glutamate 5-semialdehyde dehydratase (spontaneous), no gene assigned.
- 2 BTh2o + BTnad + BT1pyr5c -> BTh + BTglu-L + BTnadh in the cytosol. 1-pyrroline-5-carboxylate dehydrogenase, encoded by BT_3115.
- BTglu-L + BTaccoa -> BTh + BTcoa + BTacglu in the cytosol. N-acetylglutamate synthase, no gene assigned.
- BTatp + BTacglu -> BTadp + BTacg5p in the cytosol. acetylglutamate kinase, encoded by BT_3395.
- BTh + BTnadph + BTglu5p -> BTnadp + BTpi + BTglu5sa in the cytosol. glutamate-5-semialdehyde dehydrogenase, encoded by BT_3718.
- BTnadp + BTpro-L <-> 2 BTh + BTnadph + BT1pyr5c in the cytosol. L-ProlineNADP+ 5-oxidoreductase, encoded by BT_1902 or BT_3757.
- BTh2o + BTh + BT1p3h5c <-> BT4hglusa in the cytosol. L-1-Pyrroline-3-hydroxy-5-carboxylate spontaneous conversion to L-4-Hydroxyglutamate semialdehyde, no gene assigned.
- BTfad + BT4hpro-LT <-> BTh + BT1p3h5c + BTfadh2 in the cytosol. Proline dehydrogenase (trans-4-Hydroxy-L-proline), encoded by BT_3115.
- BTglu-L + BTatp -> BTadp + BTglu5p in the cytosol. glutamate 5-kinase, encoded by BT_3719.
- BTh2o + BTacorn -> BTac + BTorn in the cytosol. acetylornithine deacetylase, encoded by BT_3549.
- BTakg + BTorn -> BTglu-L + BTglu5sa in the cytosol. ornithine transaminase, encoded by BT_3758.
- BTh2o + BTarg-L -> BTorn + BTurea in the cytosol. arginase, encoded by BT_1099.
- BTh2o + BT5mta -> BTade + BT5mtr in the cytosol. methylthioadenosine nucleosidase, encoded by BT_4451.
- BTh2o + BTsuccitr-L -> BTh + BTcitr-L + BTsucc in the cytosol. N-succinyl-L-citrulline desuccinylase (spontaneous), no gene assigned.
- BTakg + BTe4hglu -> BTglu-L + BT4h2oglt in the cytosol. L-erythro-4-Hydroxyglutamate:2-oxoglutarate aminotransferase, encoded by BT_0666 or BT_1077 or BT_1476 or BT_2415 or BT_3375 or BT_3720 or BT_3935.
- BT4h2oglt <-> BTpyr + BTglx in the cytosol. 2-dehydro-3-deoxy-phosphogluconate aldolase, encoded by BT_0489.
- BTnad + BTpro-L -> 2 BTh + BTnadh + BT1pyr5c in the cytosol. L-ProlineNAD+ 5-oxidoreductase, encoded by BT_1902 or BT_3757.
- BTpro-L + BTfad -> BTh + BT1pyr5c + BTfadh2 in the cytosol. Proline dehydrogenase, encoded by BT_3115.
- BTcbp + BTsucorn -> BTpi + BTsuccitr-L in the cytosol. N-succinyl-L-ornithine transcarbamylase, encoded by BT_3717.
- MMo2 + MMpro-D -> MMh + MMh2o2 + MM1p2cbxl in the compartment x. D-proline oxidase, perixosomal, encoded by 13142.1.
- MMglu5sa <-> MMh + MMh2o + MM1pyr5c in the mitochondrion. L-glutamate 5-semialdehyde dehydratase, reversible, mitochondrial, no gene assigned.
- 2 MMh + MMnadph + MM1pyr5c -> MMnadp + MMpro-L in the mitochondrion. pyrroline-5-carboxylate reductase (m), encoded by 209027.1 or 209027.2.
- MMnad + MMpro-L -> 2 MMh + MMnadh + MM1pyr5c in the mitochondrion. proline oxidase (NAD), mitochondrial, encoded by 19125.1.
- 2 MMh + MMnadh + MM1pyr5c -> MMnad + MMpro-L in the mitochondrion. pyrroline-5-carboxylate reductase (m), encoded by 209027.1 or 209027.2.
- MMh2o + MMnad + MM4hglusa <-> 2 MMh + MMnadh + MMe4hglu in the mitochondrion. L-4-hydroxyglutamate semialdehyde dehydrogenase, mitochondrial, encoded by 212647.1 or 212647.2.
- MMe4hglu + MMoaa -> MMasp-L + MM4h2oglt in the mitochondrion. L-erythro-4-Hydroxyglutamate:2-oxoglutarate aminotransferase 2, mitochondrial, encoded by 14719.1.
- MM4h2oglt <-> MMpyr + MMglx in the mitochondrion. 2-dehydro-3-deoxy-phosphogluconate aldolase, mitochondrial, no gene assigned.
- MMakg + MMe4hglu -> MMglu-L + MM4h2oglt in the mitochondrion. L-erythro-4-Hydroxyglutamate:2-oxoglutarate aminotransferase, mitochondrial, encoded by 14719.1.
- MMh + MMarg-L -> MMco2 + MMagm in the mitochondrion. arginine decarboxylase (m), encoded by 242669.1.
- MMh2o + MMagm -> MMptrc + MMurea in the mitochondrion. agmatinase (m), encoded by 75986.1.
- MMh + MMh2o + MM1p3h5c <-> MM4hglusa in the mitochondrion. L-1-Pyrroline-3-hydroxy-5-carboxylate spontaneous conversion to L-4-Hydroxyglutamate semialdehyde, mitochondrial, no gene assigned.
- MMnad + MM4hpro-LT -> 2 MMh + MMnadh + MM1p3h5c in the mitochondrion. L-hydroxyproline dehydrogenase (NAD), mitochondrial, encoded by 212647.1 or 212647.2.
- 2 MMh2o + MMnad + MM1p3h5c -> MMh + MMnadh + MMe4hglu in the mitochondrion. L-1-pyrroline-3-hydroxy-5-carboxylate dehydrogenase, encoded by 212647.1 or 212647.2.
- MMh2o + MMnad + MMn4abutn -> 2 MMh + MMnadh + MM4aabutn in the mitochondrion. N4-Acetylaminobutanal:NAD+ oxidoreductase (m), encoded by 212647.1 or 11669.1 or 72535.1.
- MMfad + MMpro-L -> MMh + MMfadh2 + MM1pyr5c in the mitochondrion. Proline dehydrogenase (m), encoded by 19125.1.
- MMnad + MMpro-L -> 2 MMh + MMnadh + MM1pyr5c in the cytosol. proline oxidase (L-proline, NAD), encoded by 56189.1.
- MMh + MMamet -> MMco2 + MMametam in the cytosol. adenosylmethionine decarboxylase, encoded by 11702.1.
- MMo2 + MMh + MMnadph + MMarg-L -> MMh2o + MMnadp + MMnwharg in the cytosol. Nitric Oxide Synthase (intermediate forming), encoded by 18125.1 or 18126.1 or 18126.2 or 18127.1.
- MMh2o + MMo2 + MMaprut -> MMh2o2 + MMnh4 + MMn4abutn in the cytosol. N-acetylputrescine: oxygen oxireductase (deaminating), encoded by 109731.1 or 17161.1.
- MMh2o + MMnad + MMn4abutn -> 2 MMh + MMnadh + MM4aabutn in the cytosol. N4-Acetylaminobutanal:NAD+ oxidoreductase, encoded by 19378.1 or 56752.1 or 110695.1 or 11668.1 or 11671.1 or 19378.2 or 19378.3.
- MMh + MMgln-L + MM2kmb -> MMglu-L + MMmet-L in the cytosol. 2-keto-4-methylthiobutyrate transamination, no gene assigned.
- MMglu-L + MM2kmb -> MMakg + MMmet-L in the cytosol. 2-keto-4-methylthiobutyrate transamination, no gene assigned.
- MMakg + MMe4hglu -> MMglu-L + MM4h2oglt in the cytosol. L-erythro-4-Hydroxyglutamate:2-oxoglutarate aminotransferase, encoded by 14718.1.
- MMh2o + MMo2 + MMdkmpp -> 2 MMh + MMpi + MMfor + MM2kmb in the cytosol. 2,3-diketo-5-methylthio-1-phosphopentane degradation reaction, no gene assigned.
- MMpi + MM5mta -> MMade + MM5mdr1p in the cytosol. 5'-methylthioadenosine phosphorylase, encoded by 66902.1.
- MM5mdr1p <-> MM5mdru1p in the cytosol. 5-methylthioribose-1-phosphate isomerase, no gene assigned.
- MM5mdru1p -> MMh2o + MMdkmpp in the cytosol. 5-Methylthio-5-deoxy-D-ribulose 1-phosphate dehydratase, no gene assigned.
- MMh2o + MMo2 + MMptrc -> MMh2o2 + MMnh4 + MM4abutn in the cytosol. Putrescine:oxygen oxidoreductase (deaminating), encoded by 237940.1 or 237940.2 or 11754.1 or 76507.1.
- 2 MMo2 + MMnadph + 2 MMnwharg -> 2 MMh2o + MMh + MMnadp + 2 MMcitr-L + 2 MMno in the cytosol. Nitric Oxide Synthase (NO forming), encoded by 18125.1 or 18126.1 or 18126.2 or 18127.1.
- MMo2 + MMakg + MMpro-L -> MMco2 + MM4hpro-LT + MMsucc in the endoplasmic reticulum. L-Proline,2-oxoglutarate:oxygen oxidoreductase (4-hydroxylating) (ER), encoded by 18453.1 or 18452.1 or 18451.1.
- MMfad + MMpro-L -> MMh + MMfadh2 + MM1pyr5c in the cytosol. Proline dehydrogenase, encoded by 56189.1.
- MMaccoa + MMptrc -> MMh + MMcoa + MMaprut in the cytosol. Putrescine acetyltransferase, encoded by 69215.1 or 20229.1.

Subsystem: Arginine and Proline Metabolism